The Consensus Genome-Scale Metabolic Model of Yeast (hongzhonglu/digital_cell_course): Synthesis and degradation of ketone bodies
Organism: an organism or community that the file does not name
4 reactions and 2 genes.

reaction | equation | compartment | EC | gene rule | PMID
acetyl-CoA C-acetyltransferase | 2 acetyl-CoA ⇌ acetoacetyl-CoA + CoA | cytoplasm | 2.3.1.9 | COBRAProtein843 [ERG10] | -
hydroxymethylglutaryl CoA synthase | acetoacetyl-CoA + acetyl-CoA + H2O → 3-hydroxy-3-methylglutaryl-CoA + CoA + H+ | cytoplasm | 2.3.3.10 | COBRAProtein666 [ERG13] | -
acetyl-CoA C-acetyltransferase | 2 acetyl-CoA ⇌ acetoacetyl-CoA + CoA | mitochondrion | 2.3.1.9 | COBRAProtein843 [ERG10] | -
hydroxymethylglutaryl CoA synthase | acetoacetyl-CoA + acetyl-CoA + H2O → 3-hydroxy-3-methylglutaryl-CoA + CoA + H+ | mitochondrion | 2.3.3.10 | COBRAProtein666 [ERG13] | -

Genes: COBRAProtein843, COBRAProtein666